One subsystem of PC (cumbof/muODE), a genome-scale metabolic model of an organism or community that the file does not name: 37 reactions and 1 gene.

reaction | equation | compartment | EC | gene rule | PMID
ATP:D-glucose 6-phosphotransferase | D-Glucose + ATP => H+ + ADP + D-glucose-6-phosphate | cytosol | 2.7.1.1, 2.7.1.2 | CP102288_1_376 | -
ITP:D-glucose 6-phosphotransferase | D-Glucose + ITP => H+ + D-glucose-6-phosphate + IDP | cytosol | 2.7.1.1, 2.7.1.2 | CP102288_1_376 | -
ATP:D-fructose 6-phosphotransferase | ATP + D-Fructose => H+ + ADP + D-fructose-6-phosphate | cytosol | 2.7.1.1, 2.7.1.2 | CP102288_1_376 | -
ITP:D-fructose 6-phosphotransferase | ITP + D-Fructose => H+ + IDP + D-fructose-6-phosphate | cytosol | 2.7.1.1, 2.7.1.2 | CP102288_1_376 | -
dATP:D-glucose 6-phosphotransferase | D-Glucose + dATP => H+ + D-glucose-6-phosphate + dADP | cytosol | 2.7.1.1, 2.7.1.2 | CP102288_1_376 | -
dATP:D-fructose 6-phosphotransferase | D-Fructose + dATP => H+ + D-fructose-6-phosphate + dADP | cytosol | 2.7.1.1, 2.7.1.2 | CP102288_1_376 | -
ATP:D-mannose 6-phosphotransferase | ATP + D-Mannose => H+ + ADP + D-mannose-6-phosphate | cytosol | 2.7.1.1, 2.7.1.2 | CP102288_1_376 | -
ITP:D-mannose 6-phosphotransferase | ITP + D-Mannose => H+ + IDP + D-mannose-6-phosphate | cytosol | 2.7.1.1, 2.7.1.2 | CP102288_1_376 | -
dATP:D-mannose 6-phosphotransferase | dATP + D-Mannose => H+ + D-mannose-6-phosphate + dADP | cytosol | 2.7.1.1, 2.7.1.2 | CP102288_1_376 | -
ATP:beta-D-glucose 6-phosphotransferase | beta-D-Glucose + ATP => H+ + ADP + beta-D-Glucose 6-phosphate | cytosol | 2.7.1.1, 2.7.1.2 | CP102288_1_376 | -
ATP:D-glucosamine 6-phosphotransferase | ATP + GLUM => H+ + ADP + D-Glucosamine phosphate | cytosol | 2.7.1.1, 2.7.1.2 | CP102288_1_376 | -
ITP:D-glucosamine 6-phosphotransferase | ITP + GLUM => H+ + IDP + D-Glucosamine phosphate | cytosol | 2.7.1.1, 2.7.1.2 | CP102288_1_376 | -
dATP:D-glucosamine 6-phosphotransferase | dATP + GLUM => H+ + D-Glucosamine phosphate + dADP | cytosol | 2.7.1.1, 2.7.1.2 | CP102288_1_376 | -
ATP:D-hexose 6-phosphotransferase | ATP + D-Hexose => ADP + D-Hexose 6-phosphate | cytosol | 2.7.1.1, 2.7.1.2 | CP102288_1_376 | -
ITP:D-hexose 6-phosphotransferase | ITP + D-Hexose => IDP + D-Hexose 6-phosphate | cytosol | 2.7.1.1, 2.7.1.2 | CP102288_1_376 | -
dATP:D-hexose 6-phosphotransferase | dATP + D-Hexose => dADP + D-Hexose 6-phosphate | cytosol | 2.7.1.1, 2.7.1.2 | CP102288_1_376 | -
ATP:D-hexose 6-phosphotransferase | ATP + Sorbitol => H+ + ADP + Sorbitol 6-phosphate | cytosol | 2.7.1.1, 2.7.1.2 | CP102288_1_376 | -
ITP:D-hexose 6-phosphotransferase | ITP + Sorbitol => H+ + IDP + Sorbitol 6-phosphate | cytosol | 2.7.1.1, 2.7.1.2 | CP102288_1_376 | -
dATP:D-hexose 6-phosphotransferase | dATP + Sorbitol => H+ + dADP + Sorbitol 6-phosphate | cytosol | 2.7.1.1, 2.7.1.2 | CP102288_1_376 | -
ITP:D-glucose 6-phosphotransferase | ITP + ALPHA-D-GLUCOSE => H+ + IDP + 6-O-phosphonato-alpha-D-glucopyranose | cytosol | 2.7.1.1, 2.7.1.2 | CP102288_1_376 | -
ITP:D-glucose 6-phosphotransferase | beta-D-Glucose + ITP => H+ + IDP + beta-D-Glucose 6-phosphate | cytosol | 2.7.1.1, 2.7.1.2 | CP102288_1_376 | -
ATP:D-fructose 6-phosphotransferase | ATP + D-Fructose => H+ + ADP + 6-O-phosphonato-beta-D-fructofuranose | cytosol | 2.7.1.1, 2.7.1.2 | CP102288_1_376 | -
ITP:D-fructose 6-phosphotransferase | ITP + D-Fructose => H+ + IDP + 6-O-phosphonato-beta-D-fructofuranose | cytosol | 2.7.1.1, 2.7.1.2 | CP102288_1_376 | -
dATP:D-glucose 6-phosphotransferase | dATP + ALPHA-D-GLUCOSE => H+ + dADP + 6-O-phosphonato-alpha-D-glucopyranose | cytosol | 2.7.1.1, 2.7.1.2 | CP102288_1_376 | -
dATP:D-glucose 6-phosphotransferase | beta-D-Glucose + dATP => H+ + dADP + beta-D-Glucose 6-phosphate | cytosol | 2.7.1.1, 2.7.1.2 | CP102288_1_376 | -
dATP:D-fructose 6-phosphotransferase | D-Fructose + dATP => H+ + dADP + 6-O-phosphonato-beta-D-fructofuranose | cytosol | 2.7.1.1, 2.7.1.2 | CP102288_1_376 | -
ATP:D-mannose 6-phosphotransferase | ATP + ALPHA-D-MANNOSE => H+ + ADP + D-mannose-6-phosphate | cytosol | 2.7.1.1, 2.7.1.2 | CP102288_1_376 | -
ATP:D-mannose 6-phosphotransferase | ATP + beta-D-Mannose => H+ + ADP + D-mannose-6-phosphate | cytosol | 2.7.1.1, 2.7.1.2 | CP102288_1_376 | -
ITP:D-mannose 6-phosphotransferase | ITP + ALPHA-D-MANNOSE => H+ + IDP + D-mannose-6-phosphate | cytosol | 2.7.1.1, 2.7.1.2 | CP102288_1_376 | -
ITP:D-mannose 6-phosphotransferase | ITP + beta-D-Mannose => H+ + IDP + D-mannose-6-phosphate | cytosol | 2.7.1.1, 2.7.1.2 | CP102288_1_376 | -
dATP:D-mannose 6-phosphotransferase | dATP + ALPHA-D-MANNOSE => H+ + D-mannose-6-phosphate + dADP | cytosol | 2.7.1.1, 2.7.1.2 | CP102288_1_376 | -
dATP:D-mannose 6-phosphotransferase | dATP + beta-D-Mannose => H+ + D-mannose-6-phosphate + dADP | cytosol | 2.7.1.1, 2.7.1.2 | CP102288_1_376 | -
ATP:alpha-D-glucose 6-phosphotransferase | ATP + ALPHA-D-GLUCOSE => H+ + ADP + 6-O-phosphonato-alpha-D-glucopyranose | cytosol | 2.7.1.1, 2.7.1.2 | CP102288_1_376 | -
ATP:D-glucosamine 6-phosphotransferase | ATP + beta-D-Glucosamine => H+ + ADP + D-Glucosamine phosphate | cytosol | 2.7.1.1, 2.7.1.2 | CP102288_1_376 | -
ITP:D-glucosamine 6-phosphotransferase | ITP + beta-D-Glucosamine => H+ + IDP + D-Glucosamine phosphate | cytosol | 2.7.1.1, 2.7.1.2 | CP102288_1_376 | -
dATP:D-glucosamine 6-phosphotransferase | dATP + beta-D-Glucosamine => H+ + D-Glucosamine phosphate + dADP | cytosol | 2.7.1.1, 2.7.1.2 | CP102288_1_376 | -
ATP:D-fructose 6-phosphotransferase | ATP + FRUCTOSE => H+ + ADP + 6-O-phosphonato-beta-D-fructofuranose | cytosol | 2.7.1.1, 2.7.1.2 | CP102288_1_376 | -

Subsystem: trehalose degradation I (low osmolarity)